ATP-driven transport in an organism or community that the file does not name
Subsystem of SRR9205586.asm1 (Gibbons-Lab/2021_microbiome_course_data), a genome-scale metabolic model of an organism or community that the file does not name. It holds 11 reactions and 7 genes.
The model file names no subsystems; reactions are grouped by the subsystem or pathway that their identifiers have in BiGG, VMH, KEGG or MetaCyc, so a group may be only a fragment of its pathway.

reaction | equation | compartment | EC | gene rule | PMID
ARGabc: L-arginine transport via ABC system | L-Arginine [extracellular space] + ATP [cytosol] + H2O [cytosol] => ADP [cytosol] + L-Arginine [cytosol] + H+ [cytosol] + Phosphate [cytosol] | several | 3.6.3.21 | k141_0_21 or k141_62_134 or k141_66_293 or k141_88_61 | -
ASNabc: L-asparagine transport via ABC system | L-Asparagine [extracellular space] + ATP [cytosol] + H2O [cytosol] => ADP [cytosol] + L-Asparagine [cytosol] + H+ [cytosol] + Phosphate [cytosol] | several | - | k141_0_21 or k141_62_134 or k141_88_61 | -
GLYabc: Glycine transport via ABC system | ATP [cytosol] + Glycine [extracellular space] + H2O [cytosol] => ADP [cytosol] + Glycine [cytosol] + H+ [cytosol] + Phosphate [cytosol] | several | - | k141_0_21 or k141_62_134 or k141_88_61 | -
LYSabc: L-lysine transport via ABC system | ATP [cytosol] + H2O [cytosol] + L-Lysine [extracellular space] => ADP [cytosol] + H+ [cytosol] + L-Lysine [cytosol] + Phosphate [cytosol] | several | 3.6.3.21 | k141_0_21 or k141_62_134 or k141_88_61 | -
NAabc | ATP [cytosol] + H2O [cytosol] + Sodium [extracellular space] => ADP [cytosol] + H+ [cytosol] + Sodium [cytosol] + Phosphate [cytosol] | several | - | k141_50_30 or k141_88_95 | -
PHEabc | ATP [cytosol] + H2O [cytosol] + L-Phenylalanine [extracellular space] => ADP [cytosol] + H+ [cytosol] + L-Phenylalanine [cytosol] + Phosphate [cytosol] | several | - | k141_0_21 or k141_62_134 or k141_88_61 | -
RAFFabc: Raffinose transport via ABC system (import) | ATP [cytosol] + H2O [cytosol] + Raffinose [extracellular space] => ADP [cytosol] + H+ [cytosol] + Phosphate [cytosol] + Raffinose [cytosol] | several | - | - | -
SERabc: L-serine transport via ABC system | ATP [cytosol] + H2O [cytosol] + L-Serine [extracellular space] => ADP [cytosol] + H+ [cytosol] + Phosphate [cytosol] + L-Serine [cytosol] | several | - | k141_0_21 or k141_62_134 or k141_88_61 | -
THRabc: L-threonine transport via ABC system | ATP [cytosol] + H2O [cytosol] + L-Threonine [extracellular space] => ADP [cytosol] + H+ [cytosol] + Phosphate [cytosol] + L-Threonine [cytosol] | several | - | k141_0_21 or k141_30_305 or k141_62_134 or k141_88_61 | -
TRPabc | ATP [cytosol] + H2O [cytosol] + L-Tryptophan [extracellular space] => ADP [cytosol] + H+ [cytosol] + Phosphate [cytosol] + L-Tryptophan [cytosol] | several | - | k141_0_21 or k141_62_134 or k141_88_61 | -
TYRabc | ATP [cytosol] + H2O [cytosol] + L-Tyrosine [extracellular space] => ADP [cytosol] + H+ [cytosol] + Phosphate [cytosol] + L-Tyrosine [cytosol] | several | - | k141_0_21 or k141_62_134 or k141_88_61 | -

Genes: k141_0_21, k141_62_134, k141_66_293, k141_88_61, k141_50_30, k141_88_95, k141_30_305